Glycerophospholipid metabolism in an organism or community that the file does not name
Subsystem of SRR9220673.asm1 (Gibbons-Lab/2021_microbiome_course_data), a genome-scale metabolic model of an organism or community that the file does not name. It holds 108 reactions and 16 genes.
The model file names no subsystems; reactions are grouped by the subsystem or pathway that their identifiers have in BiGG, VMH, KEGG or MetaCyc, so a group may be only a fragment of its pathway.

1. 2-acyl-glycerophospho-ethanolamine acyltransferase (n-C14:0)
   2-Acyl-sn-glycero-3-phosphoethanolamine (n-C14:0) + ATP + Tetradecanoate (n-C14:0) => AMP + Phosphatidylethanolamine (ditetradecanoyl, n-C14:0) + Diphosphate  (cytosol)
   Genes: k141_141_38

2. 2-acyl-glycerophospho-ethanolamine acyltransferase (n-C16:0), EC 2.3.1.40
   2-Acyl-sn-glycero-3-phosphoethanolamine (n-C16:0) + ATP + Hexadecanoate (n-C16:0) => AMP + Phosphatidylethanolamine (dihexadecanoyl, n-C16:0) + Diphosphate  (cytosol)
   Genes: k141_141_38

3. 2-acyl-glycerophospho-ethanolamine acyltransferase (n-C18:0), EC 2.3.1.40
   2-Acyl-sn-glycero-3-phosphoethanolamine (n-C18:0) + ATP + Octadecanoate (n-C18:0) => AMP + Phosphatidylethanolamine (dioctadecanoyl, n-C18:0) + Diphosphate  (cytosol)
   Genes: k141_141_38

4. 2-acyl-glycerophospho-ethanolamine acyltransferase (n-C18:1)
   2-Acyl-sn-glycero-3-phosphoethanolamine (n-C18:1) + ATP + Octadecenoate (n-C18:1) => AMP + Phosphatidylethanolamine (dioctadec-11-enoyl, n-C18:1) + Diphosphate  (cytosol)
   Genes: k141_141_38

5. Acyl-(acyl carrier protein):phosphate acyltransferase (C12:0)
   Dodecanoyl-ACP (n-C12:0ACP) + H+ + Phosphate => Acyl carrier protein + Dodecanoly-phosphate (n-C12:0)  (cytosol)
   Genes: k141_121_19 or k141_239_29 or (k141_121_19 and k141_239_29)

6. Acyl-phosphate:glycerol-3-phosphate acyltransferase (C12:0)
   Dodecanoly-phosphate (n-C12:0) + Glycerol 3-phosphate => 1-dodecanoyl-sn-glycerol 3-phosphate + H+ + Phosphate  (cytosol)
   Genes: k141_366_68

7. 1-tetradecanoyl-sn-glycerol 3-phosphate O-acyltransferase (n-C12:0), EC 2.3.1.51
   1-dodecanoyl-sn-glycerol 3-phosphate + Dodecanoyl-ACP (n-C12:0ACP) => Acyl carrier protein + 1,2-didodecanoyl-sn-glycerol 3-phosphate  (cytosol)
   Genes: k141_342_26

8. CDP-diacylglycerol synthetase (n-C12:0), EC 2.7.7.41
   CTP + H+ + 1,2-didodecanoyl-sn-glycerol 3-phosphate => CDP-1,2-didodecanoylglycerol + Diphosphate  (cytosol)
   Genes: k141_37_1 or k141_85_42

9. Phosphatidylglycerol synthase (n-C12:0), EC 2.7.8.5
   CDP-1,2-didodecanoylglycerol + Glycerol 3-phosphate => CMP + H+ + Phosphatidylglycerophosphate (didodecanoyl, n-C12:0)  (cytosol)
   Genes: k141_186_44

10. Phosphatidylglycerol phosphate phosphatase (n-C14:0), EC 3.1.3.27
   H2O + Phosphatidylglycerophosphate (didodecanoyl, n-C12:0) => Phosphatidylglycerol (didodecanoyl, n-C12:0) + Phosphate  (cytosol)
   Genes: k141_48_10

11. Phosphatidylserine syntase (n-C12:0), EC 2.7.8.8
   CDP-1,2-didodecanoylglycerol + L-Serine => CMP + H+ + Phosphatidylserine (didodecanoyl, n-C12:0)  (cytosol)
   Genes: k141_417_14

12. Phosphatidylserine decarboxylase (n-C12:0), EC 4.1.1.65
   H+ + Phosphatidylserine (didodecanoyl, n-C12:0) => CO2 + Phosphatidylethanolamine (didodecanoyl, n-C12:0)  (cytosol)
   Genes: k141_417_13

13. Acyl-(acyl carrier protein):phosphate acyltransferase (C14:1)
   H+ + Phosphate + Cis-tetradec-7-enoyl-[acyl-carrier protein] (n-C14:1) => Acyl carrier protein + Tetradecanoyl-phosphate (n-C14:1)  (cytosol)
   Genes: k141_121_19 or k141_239_29 or (k141_121_19 and k141_239_29)

14. Acyl-phosphate:glycerol-3-phosphate acyltransferase (C14:1)
   Glycerol 3-phosphate + Tetradecanoyl-phosphate (n-C14:1) => 1-tetradec-7-enoyl-sn-glycerol 3-phosphate + H+ + Phosphate  (cytosol)
   Genes: k141_366_68

15. 1-tetradec-7-enoyl-sn-glycerol 3-phosphate O-acyltransferase (n-C14:1), EC 2.3.1.51
   1-tetradec-7-enoyl-sn-glycerol 3-phosphate + Cis-tetradec-7-enoyl-[acyl-carrier protein] (n-C14:1) => Acyl carrier protein + 1,2-ditetradec-7-enoyl-sn-glycerol 3-phosphate  (cytosol)

16. CDP-diacylglycerol synthetase (n-C14:1), EC 2.7.7.41
   CTP + H+ + 1,2-ditetradec-7-enoyl-sn-glycerol 3-phosphate => CDP-1,2-ditetradec-7-enoylglycerol + Diphosphate  (cytosol)
   Genes: k141_37_1

17. Phosphatidylglycerol synthase (n-C14:1)
   CDP-1,2-ditetradec-7-enoylglycerol + Glycerol 3-phosphate => CMP + H+ + Phosphatidylglycerophosphate (ditetradec-7-enoyl, n-C14:1)  (cytosol)
   Genes: k141_186_44

18. Phosphatidylglycerol phosphate phosphatase (n-C14:1)
   H2O + Phosphatidylglycerophosphate (ditetradec-7-enoyl, n-C14:1) => Phosphatidylglycerol (ditetradec-7-enoyl, n-C14:1) + Phosphate  (cytosol)
   Genes: k141_48_10

19. Phosphatidylserine syntase (n-C14:1)
   CDP-1,2-ditetradec-7-enoylglycerol + L-Serine => CMP + H+ + Phosphatidylserine (ditetradec-7-enoyl, n-C14:1)  (cytosol)
   Genes: k141_417_14

20. Phosphatidylserine decarboxylase (n-C14:1)
   H+ + Phosphatidylserine (ditetradec-7-enoyl, n-C14:1) => CO2 + Phosphatidylethanolamine (ditetradec-7-enoyl, n-C14:1)  (cytosol)
   Genes: k141_417_13

21. Phosphatidate phosphatase (n-C14:1)
   H2O + 1,2-ditetradec-7-enoyl-sn-glycerol 3-phosphate => 1,2-Diacyl-sn-glycerol (ditetradec-7-enoyl, n-C14:1) + Phosphate  (cytosol)
   Genes: k141_48_10

22. Diacylglycerol kinase (n-C14:1)
   1,2-Diacyl-sn-glycerol (ditetradec-7-enoyl, n-C14:1) + ATP => ADP + H+ + 1,2-ditetradec-7-enoyl-sn-glycerol 3-phosphate  (cytosol)

23. Acyl-(acyl carrier protein):phosphate acyltransferase (C16:1)
   H+ + Cis-hexadec-9-enoyl-[acyl-carrier protein] (n-C16:1) + Phosphate => Acyl carrier protein + Hexadecanoyl-phosphate (n-C16:1)  (cytosol)
   Genes: k141_121_19 or k141_239_29 or (k141_121_19 and k141_239_29)

24. Acyl-phosphate:glycerol-3-phosphate acyltransferase (C16:1)
   Glycerol 3-phosphate + Hexadecanoyl-phosphate (n-C16:1) => 1-hexadec-9-enoyl-sn-glycerol 3-phosphate + H+ + Phosphate  (cytosol)
   Genes: k141_366_68

25. 1-hexadec-7-enoyl-sn-glycerol 3-phosphate O-acyltransferase (n-C16:1), EC 2.3.1.51
   1-hexadec-9-enoyl-sn-glycerol 3-phosphate + Cis-hexadec-9-enoyl-[acyl-carrier protein] (n-C16:1) => Acyl carrier protein + 1,2-dihexadec-9-enoyl-sn-glycerol 3-phosphate  (cytosol)
   Genes: k141_342_26

26. CDP-diacylglycerol synthetase (n-C16:1), EC 2.7.7.41
   CTP + H+ + 1,2-dihexadec-9-enoyl-sn-glycerol 3-phosphate => CDP-1,2-dihexadec-9-enoylglycerol + Diphosphate  (cytosol)
   Genes: k141_37_1 or k141_85_42

27. Phosphatidylglycerol synthase (n-C16:1), EC 2.7.8.5
   CDP-1,2-dihexadec-9-enoylglycerol + Glycerol 3-phosphate => CMP + H+ + Phosphatidylglycerophosphate (dihexadec-9-enoyl, n-C16:1)  (cytosol)
   Genes: k141_186_44

28. Phosphatidylglycerol phosphate phosphatase (n-C16:1), EC 3.1.3.27
   H2O + Phosphatidylglycerophosphate (dihexadec-9-enoyl, n-C16:1) => Phosphatidylglycerol (dihexadec-9-enoyl, n-C16:1) + Phosphate  (cytosol)
   Genes: k141_48_10

29. Phosphatidylserine syntase (n-C16:1), EC 2.7.8.8
   CDP-1,2-dihexadec-9-enoylglycerol + L-Serine => CMP + H+ + Phosphatidylserine (dihexadec-9-enoyl, n-C16:1)  (cytosol)
   Genes: k141_417_14

30. Phosphatidylserine decarboxylase (n-C16:1), EC 4.1.1.65
   H+ + Phosphatidylserine (dihexadec-9-enoyl, n-C16:1) => CO2 + Phosphatidylethanolamine (dihexadec-9enoyl, n-C16:1)  (cytosol)
   Genes: k141_417_13

31. Diacylglycerol kinase (n-C16:1)
   1,2-Diacyl-sn-glycerol (dihexadec-9-enoyl, n-C16:1) + ATP => ADP + H+ + 1,2-dihexadec-9-enoyl-sn-glycerol 3-phosphate  (cytosol)

32. Glycerol 3 phosphate dehydrogenase  NAD, EC 1.1.1.8, 1.1.1.94
   Dihydroxyacetone phosphate + H+ + NADH <=> Glycerol 3-phosphate + NAD+  (cytosol)
   Genes: k141_366_67

33. Glycerol-3-phosphate acyltransferase (C12:0), EC 2.3.1.15
   Dodecanoyl-ACP (n-C12:0ACP) + Glycerol 3-phosphate => 1-dodecanoyl-sn-glycerol 3-phosphate + Acyl carrier protein  (cytosol)
   Genes: k141_121_19 or k141_239_29

34. Glycerol-3-phosphate acyltransferase (C14:1), EC 2.3.1.15
   Glycerol 3-phosphate + Cis-tetradec-7-enoyl-[acyl-carrier protein] (n-C14:1) => 1-tetradec-7-enoyl-sn-glycerol 3-phosphate + Acyl carrier protein  (cytosol)
   Genes: k141_239_29

35. Glycerol-3-phosphate acyltransferase (C16:1), EC 2.3.1.15
   Glycerol 3-phosphate + Cis-hexadec-9-enoyl-[acyl-carrier protein] (n-C16:1) => 1-hexadec-9-enoyl-sn-glycerol 3-phosphate + Acyl carrier protein  (cytosol)
   Genes: k141_121_19 or k141_239_29

36. Phosphatidylglycerol synthase (n-C14:0)
   CDP-1,2-ditetradecanoylglycerol + Glycerol 3-phosphate => CMP + H+ + Phosphatidylglycerophosphate (ditetradecanoyl, n-C14:0)  (cytosol)
   Genes: k141_186_44

37. Phosphatidylglycerol phosphate phosphatase (n-C14:0)
   H2O + Phosphatidylglycerophosphate (ditetradecanoyl, n-C14:0) => Phosphatidylglycerol (ditetradecanoyl, n-C14:0) + Phosphate  (cytosol)
   Genes: k141_48_10

38. Phosphatidylglycerol synthase (n-C16:0), EC 2.7.8.5
   CDP-1,2-dihexadecanoylglycerol + Glycerol 3-phosphate => CMP + H+ + Phosphatidylglycerophosphate (dihexadecanoyl, n-C16:0)  (cytosol)
   Genes: k141_186_44

39. Phosphatidylglycerol phosphate phosphatase (n-C16:0), EC 3.1.3.27
   H2O + Phosphatidylglycerophosphate (dihexadecanoyl, n-C16:0) => Phosphatidylglycerol (dihexadecanoyl, n-C16:0) + Phosphate  (cytosol)
   Genes: k141_48_10

40. Cardiolipin synthase (n-C16:0)
   2 Phosphatidylglycerol (dihexadecanoyl, n-C16:0) <=> Cardiolipin (tetrahexadecanoyl, n-C16:0) + Glycerol  (cytosol)
   Genes: k141_186_34

41. CLS
   CDP-1,2-dihexadecanoylglycerol + Phosphatidylglycerol (dihexadecanoyl, n-C16:0) <=> Cardiolipin (tetrahexadecanoyl, n-C16:0) + CMP + H+  (cytosol)

42. Phosphatidylglycerol synthase (n-C18:0), EC 2.7.8.5
   CDP-1,2-dioctadecanoylglycerol + Glycerol 3-phosphate => CMP + H+ + Phosphatidylglycerophosphate (dioctadecanoyl, n-C18:0)  (cytosol)
   Genes: k141_186_44

43. Phosphatidylglycerol phosphate phosphatase (n-C18:0), EC 3.1.3.27
   H2O + Phosphatidylglycerophosphate (dioctadecanoyl, n-C18:0) => Phosphatidylglycerol (dioctadecanoyl, n-C18:0) + Phosphate  (cytosol)
   Genes: k141_48_10

44. Phosphatidylglycerol synthase (n-C18:1), EC 2.7.8.5
   CDP-1,2-dioctadec-11-enoylglycerol + Glycerol 3-phosphate => CMP + H+ + Phosphatidylglycerophosphate (dioctadec-11-enoyl, n-C18:1)  (cytosol)
   Genes: k141_186_44

45. Phosphatidylglycerol phosphate phosphatase (n-C18:1), EC 3.1.3.27
   H2O + Phosphatidylglycerophosphate (dioctadec-11-enoyl, n-C18:1) => Phosphatidylglycerol (dioctadec-11-enoyl, n-C18:1) + Phosphate  (cytosol)
   Genes: k141_48_10

46. Glycerophosphodiester phosphodiesterase (Glycerophosphocholine), EC 3.1.4.2, 3.1.4.46
   Sn-Glycero-3-phosphocholine + H2O => Choline + Glycerol 3-phosphate + H+  (cytosol)
   Genes: k141_26_15

47. Glycerophosphodiester phosphodiesterase (Glycerophosphocholine), EC 3.1.4.2, 3.1.4.46
   Sn-Glycero-3-phosphocholine + H2O => Choline + Glycerol 3-phosphate + H+  (periplasm)

48. Glycerophosphodiester phosphodiesterase (Glycerophosphoserine), EC 3.1.4.46
   Glycerophosphoserine + H2O => Glycerol 3-phosphate + H+ + L-Serine  (cytosol)
   Genes: k141_26_15

49. Glycerophosphodiester phosphodiesterase (Glycerophosphoglycerol), EC 3.1.4.46
   Glycerophosphoglycerol + H2O => Glycerol 3-phosphate + Glycerol + H+  (cytosol)
   Genes: k141_26_15

50. Glycerophosphodiester phosphodiesterase (Glycerophosphoinositol), EC 3.1.4.44
   Sn-Glycero-3-phospho-1-inositol + H2O => Glycerol 3-phosphate + H+ + Myo-Inositol  (cytosol)
   Genes: k141_26_15

51. Lysophospholipase L2 (2-acylglycerophosphoethanolamine, n-C14:1)
   2-Acyl-sn-glycero-3-phosphoethanolamine (n-C14:1) + H2O => Sn-Glycero-3-phosphoethanolamine + H+ + Tetradecenoate (n-C14:1)  (cytosol)

52. Glycerophosphodiester phosphodiesterase (Glycerophosphoethanolamine), EC 3.1.4.2, 3.1.4.46
   Sn-Glycero-3-phosphoethanolamine + H2O => Ethanolamine + Glycerol 3-phosphate + H+  (cytosol)
   Genes: k141_26_15

53. 2-acyl-glycerophospho-ethanolamine acyltransferase (n-C14:1)
   2-Acyl-sn-glycero-3-phosphoethanolamine (n-C14:1) + ATP + Tetradecenoate (n-C14:1) => AMP + Phosphatidylethanolamine (ditetradec-7-enoyl, n-C14:1) + Diphosphate  (cytosol)
   Genes: k141_141_38

54. Lysophospholipase L2 (2-acylglycerophosphoethanolamine, n-C16:1)
   2-Acyl-sn-glycero-3-phosphoethanolamine (n-C16:1) + H2O => Sn-Glycero-3-phosphoethanolamine + H+ + Hexadecenoate (n-C16:1)  (cytosol)

55. 2-acyl-glycerophospho-glycerol acyltransferase (n-C16:1)
   2-Acyl-sn-glycero-3-phosphoglycerol (n-C16:1) + ATP + Hexadecenoate (n-C16:1) => AMP + Phosphatidylglycerol (dihexadec-9-enoyl, n-C16:1) + Diphosphate  (cytosol)
   Genes: k141_141_38

56. Phosphatidylglycerol phosphate phosphatase (periplasm, n-C14:0), EC 3.1.3.27
   H2O + Phosphatidylglycerophosphate (didodecanoyl, n-C12:0) => Phosphatidylglycerol (didodecanoyl, n-C12:0) + Phosphate  (periplasm)
   Genes: k141_48_10

57. Cardiolipin synthase (periplasmic, n-C12:0)
   2 Phosphatidylglycerol (didodecanoyl, n-C12:0) <=> Cardiolipin (tetradodecanoyl, n-C12:0) + Glycerol  (periplasm)
   Genes: k141_186_34

58. Cardiolipin hydrolase (periplasm, n-C12:0)
   Cardiolipin (tetradodecanoyl, n-C12:0) + H2O => H+ + 1,2-didodecanoyl-sn-glycerol 3-phosphate + Phosphatidylglycerol (didodecanoyl, n-C12:0)  (periplasm)

59. Phospholipase A2 (phosphatidate, n-C12:0) (periplasm), EC 3.1.1.4
   H2O + 1,2-didodecanoyl-sn-glycerol 3-phosphate => 1-dodecanoyl-sn-glycerol 3-phosphate + Dodecanoate (n-C12:0) + H+  (periplasm)

60. Lysophospholipase L1 (2-acylglycerophosphotidate, n-C12:0) (periplasm), EC 3.1.1.5
   1-dodecanoyl-sn-glycerol 3-phosphate + H2O => Dodecanoate (n-C12:0) + Glycerol 3-phosphate + H+  (periplasm)

61. Cardiolipin synthase (periplasmic, n-C14:0)
   2 Phosphatidylglycerol (ditetradecanoyl, n-C14:0) <=> Cardiolipin (tetratetradecanoyl, n-C14:0) + Glycerol  (periplasm)
   Genes: k141_186_34

62. Cardiolipin hydrolase (periplasm, n-C14:0)
   Cardiolipin (tetratetradecanoyl, n-C14:0) + H2O => H+ + 1,2-ditetradecanoyl-sn-glycerol 3-phosphate + Phosphatidylglycerol (ditetradecanoyl, n-C14:0)  (periplasm)

63. Phosphatidate phosphatase (periplasmic, n-C14:0)
   H2O + 1,2-ditetradecanoyl-sn-glycerol 3-phosphate => 1,2-Diacyl-sn-glycerol (ditetradecanoyl, n-C14:0) + Phosphate  (periplasm)
   Genes: k141_48_10

64. Cardiolipin synthase (periplasmic, n-C14:1)
   2 Phosphatidylglycerol (ditetradec-7-enoyl, n-C14:1) <=> Cardiolipin (tetratetradec-7-enoyl, n-C14:1) + Glycerol  (periplasm)
   Genes: k141_186_34

65. Cardiolipin hydrolase (periplasm, n-C14:1)
   Cardiolipin (tetratetradec-7-enoyl, n-C14:1) + H2O => H+ + 1,2-ditetradec-7-enoyl-sn-glycerol 3-phosphate + Phosphatidylglycerol (ditetradec-7-enoyl, n-C14:1)  (periplasm)

66. Phosphatidate phosphatase (periplasmic, n-C14:1)
   H2O + 1,2-ditetradec-7-enoyl-sn-glycerol 3-phosphate => 1,2-Diacyl-sn-glycerol (ditetradec-7-enoyl, n-C14:1) + Phosphate  (periplasm)
   Genes: k141_48_10

67. Cardiolipin synthase (periplasmic, n-C16:0)
   2 Phosphatidylglycerol (dihexadecanoyl, n-C16:0) <=> Cardiolipin (tetrahexadecanoyl, n-C16:0) + Glycerol  (periplasm)
   Genes: k141_186_34

68. Cardiolipin hydrolase (periplasm, n-C16:0)
   Cardiolipin (tetrahexadecanoyl, n-C16:0) + H2O => H+ + 1,2-dihexadecanoyl-sn-glycerol 3-phosphate + Phosphatidylglycerol (dihexadecanoyl, n-C16:0)  (periplasm)

69. Phosphatidate phosphatase (periplasmic, n-C16:0), EC 3.1.3.4
   H2O + 1,2-dihexadecanoyl-sn-glycerol 3-phosphate => 1,2-Diacyl-sn-glycerol (dihexadecanoyl, n-C16:0) + Phosphate  (periplasm)
   Genes: k141_48_10

70. Cardiolipin synthase (periplasmic, n-C16:1)
   2 Phosphatidylglycerol (dihexadec-9-enoyl, n-C16:1) <=> Cardiolipin (tetrahexadec-9-enoyl, n-C16:1) + Glycerol  (periplasm)
   Genes: k141_186_34

71. Cardiolipin hydrolase (periplasm, n-C16:1)
   Cardiolipin (tetrahexadec-9-enoyl, n-C16:1) + H2O => H+ + 1,2-dihexadec-9-enoyl-sn-glycerol 3-phosphate + Phosphatidylglycerol (dihexadec-9-enoyl, n-C16:1)  (periplasm)

72. Phosphatidate phosphatase (periplasmic, n-C16:1)
   H2O + 1,2-dihexadec-9-enoyl-sn-glycerol 3-phosphate => 1,2-Diacyl-sn-glycerol (dihexadec-9-enoyl, n-C16:1) + Phosphate  (periplasm)
   Genes: k141_48_10

73. Phospholipase A2 (phosphatidate, n-C16:1) (periplasm)
   H2O + 1,2-dihexadec-9-enoyl-sn-glycerol 3-phosphate => 1-hexadec-9-enoyl-sn-glycerol 3-phosphate + H+ + Hexadecenoate (n-C16:1)  (periplasm)

74. Lysophospholipase L1 (2-acylglycerophosphotidate, n-C16:1) (periplasm)
   1-hexadec-9-enoyl-sn-glycerol 3-phosphate + H2O => Glycerol 3-phosphate + H+ + Hexadecenoate (n-C16:1)  (periplasm)

75. Phospholipase A1 (phosphatidylglycerol, n-C16:1) (periplasm)
   H2O + Phosphatidylglycerol (dihexadec-9-enoyl, n-C16:1) => 2-Acyl-sn-glycero-3-phosphoglycerol (n-C16:1) + H+ + Hexadecenoate (n-C16:1)  (periplasm)

76. Cardiolipin synthase (periplasmic, n-C18:0)
   2 Phosphatidylglycerol (dioctadecanoyl, n-C18:0) <=> Cardiolipin (tetraoctadecanoyl, n-C18:0) + Glycerol  (periplasm)
   Genes: k141_186_34

77. Cardiolipin hydrolase (periplasm, n-C18:0)
   Cardiolipin (tetraoctadecanoyl, n-C18:0) + H2O => H+ + 1,2-dioctadecanoyl-sn-glycerol 3-phosphate + Phosphatidylglycerol (dioctadecanoyl, n-C18:0)  (periplasm)

78. Phosphatidate phosphatase (periplasmic, n-C18:0)
   H2O + 1,2-dioctadecanoyl-sn-glycerol 3-phosphate => 1,2-Diacyl-sn-glycerol (dioctadecanoyl, n-C18:0) + Phosphate  (periplasm)
   Genes: k141_48_10

79. Cardiolipin synthase (periplasmic, n-C18:1)
   2 Phosphatidylglycerol (dioctadec-11-enoyl, n-C18:1) <=> Cardiolipin (tetraoctadec-11-enoyl, n-C18:1) + Glycerol  (periplasm)
   Genes: k141_186_34

80. Cardiolipin hydrolase (periplasm, n-C18:1)
   Cardiolipin (tetraoctadec-11-enoyl, n-C18:1) + H2O => H+ + 1,2-dioctadec-11-enoyl-sn-glycerol 3-phosphate + Phosphatidylglycerol (dioctadec-11-enoyl, n-C18:1)  (periplasm)

81. Phosphatidate phosphatase (periplasmic, n-C18:1)
   H2O + 1,2-dioctadec-11-enoyl-sn-glycerol 3-phosphate => 1,2-Diacyl-sn-glycerol (dioctadec-11-enoyl, n-C18:1) + Phosphate  (periplasm)
   Genes: k141_48_10

82. Phosphatidylglycerol phosphate phosphatase (periplasm, n-C14:0)
   H2O + Phosphatidylglycerophosphate (ditetradecanoyl, n-C14:0) => Phosphatidylglycerol (ditetradecanoyl, n-C14:0) + Phosphate  (periplasm)
   Genes: k141_48_10

83. Phosphatidylglycerol phosphate phosphatase (periplasm, n-C14:1)
   H2O + Phosphatidylglycerophosphate (ditetradec-7-enoyl, n-C14:1) => Phosphatidylglycerol (ditetradec-7-enoyl, n-C14:1) + Phosphate  (periplasm)
   Genes: k141_48_10

84. Phosphatidylglycerol phosphate phosphatase (periplasm, n-C16:0), EC 3.1.3.27
   H2O + Phosphatidylglycerophosphate (dihexadecanoyl, n-C16:0) => Phosphatidylglycerol (dihexadecanoyl, n-C16:0) + Phosphate  (periplasm)
   Genes: k141_48_10

85. Phosphatidylglycerol phosphate phosphatase (periplasm, n-C16:1), EC 3.1.3.27
   H2O + Phosphatidylglycerophosphate (dihexadec-9-enoyl, n-C16:1) => Phosphatidylglycerol (dihexadec-9-enoyl, n-C16:1) + Phosphate  (periplasm)
   Genes: k141_48_10

86. Phosphatidylglycerol phosphate phosphatase (periplasm, n-C18:0), EC 3.1.3.27
   H2O + Phosphatidylglycerophosphate (dioctadecanoyl, n-C18:0) => Phosphatidylglycerol (dioctadecanoyl, n-C18:0) + Phosphate  (periplasm)
   Genes: k141_48_10

87. Phosphatidylglycerol phosphate phosphatase (periplasm, n-C18:1), EC 3.1.3.27
   H2O + Phosphatidylglycerophosphate (dioctadec-11-enoyl, n-C18:1) => Phosphatidylglycerol (dioctadec-11-enoyl, n-C18:1) + Phosphate  (periplasm)
   Genes: k141_48_10

88. Phospholipase A1 (phosphatidylethanolamine, n-C14:0) (periplasm)
   H2O + Phosphatidylethanolamine (ditetradecanoyl, n-C14:0) => 2-Acyl-sn-glycero-3-phosphoethanolamine (n-C14:0) + H+ + Tetradecanoate (n-C14:0)  (periplasm)

89. Phospholipase A1 (phosphatidylethanolamine, n-C14:1) (periplasm)
   H2O + Phosphatidylethanolamine (ditetradec-7-enoyl, n-C14:1) => 2-Acyl-sn-glycero-3-phosphoethanolamine (n-C14:1) + H+ + Tetradecenoate (n-C14:1)  (periplasm)

90. Phospholipase A1 (phosphatidylethanolamine, n-C16:0) (periplasm), EC 3.1.1.32
   H2O + Phosphatidylethanolamine (dihexadecanoyl, n-C16:0) => 2-Acyl-sn-glycero-3-phosphoethanolamine (n-C16:0) + H+ + Hexadecanoate (n-C16:0)  (periplasm)

91. Phospholipase A1 (phosphatidylethanolamine, n-C16:1) (periplasm)
   H2O + Phosphatidylethanolamine (dihexadec-9enoyl, n-C16:1) => 2-Acyl-sn-glycero-3-phosphoethanolamine (n-C16:1) + H+ + Hexadecenoate (n-C16:1)  (periplasm)

92. Phospholipase A1 (phosphatidylethanolamine, n-C18:0) (periplasm), EC 3.1.1.32
   H2O + Phosphatidylethanolamine (dioctadecanoyl, n-C18:0) => 2-Acyl-sn-glycero-3-phosphoethanolamine (n-C18:0) + H+ + Octadecanoate (n-C18:0)  (periplasm)

93. Phospholipase A1 (phosphatidylethanolamine, n-C18:1) (periplasm)
   H2O + Phosphatidylethanolamine (dioctadec-11-enoyl, n-C18:1) => 2-Acyl-sn-glycero-3-phosphoethanolamine (n-C18:1) + H+ + Octadecenoate (n-C18:1)  (periplasm)

94. Phospholipase A2 (phosphatidylethanolamine, n-C12:0) (periplasm)
   H2O + Phosphatidylethanolamine (didodecanoyl, n-C12:0) => 1-Acyl-sn-glycero-3-phosphoethanolamine (n-C12:0) + Dodecanoate (n-C12:0) + H+  (periplasm)

95. Lysophospholipase L1 (2-acylglycerophosphoethanolamine, n-C12:0) (periplasm)
   1-Acyl-sn-glycero-3-phosphoethanolamine (n-C12:0) + H2O => Dodecanoate (n-C12:0) + Sn-Glycero-3-phosphoethanolamine + H+  (periplasm)

96. Sulfite reductase
   5 H+ + 3 NADH + Sulfite => 3 H2O + Hydrogen sulfide + 3 NAD+  (cytosol)
   Genes: k141_277_16 and k141_419_17

97. Diacylglycerol kinase (n-C14:0)
   1,2-Diacyl-sn-glycerol (ditetradecanoyl, n-C14:0) + ATP => ADP + H+ + 1,2-ditetradecanoyl-sn-glycerol 3-phosphate  (cytosol)

98. CDP-diacylglycerol synthetase (n-C14:0), EC 2.7.7.41
   CTP + H+ + 1,2-ditetradecanoyl-sn-glycerol 3-phosphate => CDP-1,2-ditetradecanoylglycerol + Diphosphate  (cytosol)
   Genes: k141_37_1 or k141_85_42

99. Phosphatidate phosphatase (n-C14:0)
   H2O + 1,2-ditetradecanoyl-sn-glycerol 3-phosphate => 1,2-Diacyl-sn-glycerol (ditetradecanoyl, n-C14:0) + Phosphate  (cytosol)
   Genes: k141_48_10

100. Diacylglycerol kinase (n-C16:0), EC 2.7.1.107
   1,2-Diacyl-sn-glycerol (dihexadecanoyl, n-C16:0) + ATP => ADP + H+ + 1,2-dihexadecanoyl-sn-glycerol 3-phosphate  (cytosol)

101. CDP-diacylglycerol synthetase (n-C16:0), EC 2.7.7.41
   CTP + H+ + 1,2-dihexadecanoyl-sn-glycerol 3-phosphate => CDP-1,2-dihexadecanoylglycerol + Diphosphate  (cytosol)
   Genes: k141_37_1 or k141_85_42

102. Phosphatidate phosphatase (n-C16:0), EC 3.1.3.4
   H2O + 1,2-dihexadecanoyl-sn-glycerol 3-phosphate => 1,2-Diacyl-sn-glycerol (dihexadecanoyl, n-C16:0) + Phosphate  (cytosol)
   Genes: k141_48_10

103. Diacylglycerol kinase (n-C18:0)
   1,2-Diacyl-sn-glycerol (dioctadecanoyl, n-C18:0) + ATP => ADP + H+ + 1,2-dioctadecanoyl-sn-glycerol 3-phosphate  (cytosol)

104. CDP-diacylglycerol synthetase (n-C18:0), EC 2.7.7.41
   CTP + H+ + 1,2-dioctadecanoyl-sn-glycerol 3-phosphate => CDP-1,2-dioctadecanoylglycerol + Diphosphate  (cytosol)
   Genes: k141_37_1 or k141_85_42

105. Phosphatidate phosphatase (n-C18:0)
   H2O + 1,2-dioctadecanoyl-sn-glycerol 3-phosphate => 1,2-Diacyl-sn-glycerol (dioctadecanoyl, n-C18:0) + Phosphate  (cytosol)
   Genes: k141_48_10

106. Diacylglycerol kinase (n-C18:1)
   1,2-Diacyl-sn-glycerol (dioctadec-11-enoyl, n-C18:1) + ATP => ADP + H+ + 1,2-dioctadec-11-enoyl-sn-glycerol 3-phosphate  (cytosol)

107. CDP-diacylglycerol synthetase (n-C18:1), EC 2.7.7.41
   CTP + H+ + 1,2-dioctadec-11-enoyl-sn-glycerol 3-phosphate => CDP-1,2-dioctadec-11-enoylglycerol + Diphosphate  (cytosol)
   Genes: k141_37_1 or k141_85_42

108. Phosphatidate phosphatase (n-C18:1)
   H2O + 1,2-dioctadec-11-enoyl-sn-glycerol 3-phosphate => 1,2-Diacyl-sn-glycerol (dioctadec-11-enoyl, n-C18:1) + Phosphate  (cytosol)
   Genes: k141_48_10